One subsystem of AGORA 1.03 Akkermansia muciniphila ATCC BAA-835, a genome-scale metabolic model of Akkermansia muciniphila ATCC BAA-835: 10 reactions and 10 genes.

reaction | equation | compartment | EC | gene rule | PMID
acyl-carrier protein synthase | apoprotein + Coenzyme A → acyl carrier protein + proton + adenosine 3,5-bismonophosphate(4-) | cytosol | 2.7.8.7 | 349741.23.peg.1424 | -
3-methyl-2-oxobutanoate hydroxymethyltransferase | 3-methyl-2-oxobutanoate + Water + 5,10-Methylenetetrahydrofolate → 2-Dehydropantoate + 5,6,7,8-Tetrahydrofolate | cytosol | 2.1.2.11 | 349741.23.peg.302 | -
2 dehydropantoate 2 reductase | 2-Dehydropantoate + proton + Nicotinamide adenine dinucleotide phosphate - reduced ⇌ Nicotinamide adenine dinucleotide phosphate + (R)-Pantoate | cytosol | - | 349741.23.peg.2206 or 349741.23.peg.1391 | -
pantothenate synthase | beta-alanine + ATP + (R)-Pantoate → AMP + proton + (R)-Pantothenate + Diphosphate | cytosol | 6.3.2.1 | 349741.23.peg.466 | -
Pantothenate Kinase | ATP + (R)-Pantothenate → D-4-Phosphopantothenate + ADP + proton | cytosol | 2.7.1.33 | 349741.23.peg.1152 | -
Phosphopantothenate-Cysteine Ligase | D-4-Phosphopantothenate + ATP + L-cysteine → N-((R)-4-Phosphopantothenoyl)-L-cysteine + AMP + proton + Diphosphate | cytosol | 6.3.2, 6.3.2.5 | 349741.23.peg.537 or 349741.23.peg.546 | -
Phosphopantothenoylcysteine Decarboxylase | N-((R)-4-Phosphopantothenoyl)-L-cysteine + proton → carbon dioxide + Pantetheine 4-phosphate | cytosol | 4.1.1.36 | (349741.23.peg.537 or 349741.23.peg.546) and (349741.23.peg.537 or 349741.23.peg.546) | -
Phosphopantetheine Adenylyltransferase (Ec 2.7.7.3) | ATP + proton + Pantetheine 4-phosphate → Dephospho-CoA + Diphosphate | cytosol | - | 349741.23.peg.2059 | -
Dephospho Coenzyme A Kinase | ATP + Dephospho-CoA → ADP + Coenzyme A + proton | cytosol | 2.7.1.24 | 349741.23.peg.1298 | -
(R)-4-Phosphopantothenate:L-Cysteine Ligase Ec:6.3.2.5 | D-4-Phosphopantothenate + CTP + L-cysteine → N-((R)-4-Phosphopantothenoyl)-L-cysteine + CMP + proton + Diphosphate | cytosol | - | 349741.23.peg.537 or 349741.23.peg.546 | -

Subsystem: CoA synthesis